One subsystem of Generated by homology with MetaCyc database (JunGeng/Microbiota-D3), a genome-scale metabolic model of Bacteroides thetaiotaomicron: 4 reactions and 4 genes.

reaction | equation | compartment | EC | gene rule | PMID
dTDP kinase | ATP + dTDP => ADP + dTTP | system | 2.7.4.6 | NP_812836.1 or NP_813298.1 | -
CDP reductase | CDP + Red-Thioredoxin => dCDP + Ox-Thioredoxin + H2O | system | 1.17.4.1 | NP_811058.1 | -
dCDP kinase | ATP + dCDP => ADP + dCTP | system | 2.7.4.6 | NP_812836.1 or NP_813298.1 | -
dTMP synthase;thymidylate synthase;5,10-methylenetetrahydrofolate:dUMP C-methyltransferase | dUMP + (-)CH2H4folate => DIHYDROFOLATE-GLU-N + dTMP | system | 2.1.1.45 | NP_810960.1 | -

Subsystem: pyrimidine deoxyribonucleotides de novo biosynthesis IV